beta-alanine biosynthesis II in an organism or community that the file does not name
Subsystem of bsubtilis (hollowjellyfish0405/GEM-Analysis-gapseq-AlphaGEM-Zebrafish), a genome-scale metabolic model of an organism or community that the file does not name. It holds 16 reactions and 10 genes.

1. Propanoate:CoA ligase (AMP-forming) (rxn00674_c0), EC 6.2.1.17
   ATP + CoA + Propionate => PPi + H+ + AMP + Propionyl-CoA  (cytosol)
   Genes: sp_P39062_P39062

2. Butanoyl-CoA:oxygen 2-oxidoreductase (rxn00872_c0), EC 1.3.8.1
   Crotonyl-CoA + FADH2 => H+ + FAD + Butyryl-CoA  (cytosol)
   Genes: sp_O32176_O32176 or sp_O34421_O34421 or sp_P45857_P45857 or sp_P45867_P45867

3. ATP:propanoate adenylyltransferase (rxn00986_c0), EC 6.2.1.17
   ATP + Propionate => PPi + Propionyladenylate  (cytosol)
   Genes: sp_P39062_P39062

4. Propionyladenylate:CoA propionyltransferase (rxn00675_c0), EC 6.2.1.17
   CoA + Propionyladenylate => H+ + AMP + Propionyl-CoA  (cytosol)
   Genes: sp_P39062_P39062

5. 2-Methylpropanoyl-CoA:oxygen 2,3-oxidoreductase (rxn01923_c0), EC 1.3.8.1
   O2 + 2 Isobutyryl-CoA => 2 H2O + 2 Methacrylyl-CoA  (cytosol)
   Genes: sp_O32176_O32176 or sp_O34421_O34421 or sp_P45857_P45857 or sp_P45867_P45867

6. 3-Hydroxypropionyl-CoA hydro-lyase (rxn02181_c0), EC 4.2.1.17
   3-Hydroxypropanoyl-CoA <=> H2O + Acrylyl-CoA  (cytosol)
   Genes: sp_P94549_P94549 or sp_O34893_O34893

7. rxn02260 (rxn02260_c0), EC 3.1.2.4
   H2O + 3-Hydroxypropanoyl-CoA => 2 H+ + CoA + Hydracrylic acid  (cytosol)
   Genes: sp_O07015_O07015 or sp_P94549_P94549

8. 3-hydroxypropanoate:NAD+ oxidoreductase (rxn01174_c0), EC 1.1.1.59
   NAD + Hydracrylic acid <=> H+ + NADH + 3-Oxopropanoate  (cytosol)

9. L-Alanine:3-oxopropanoate aminotransferase (rxn00656_c0), EC 2.6.1.18
   L-Alanine + 3-Oxopropanoate <=> Pyruvate + beta-Alanine  (cytosol)
   Genes: sp_P33189_P33189 or sp_P53555_P53555

10. L-Alanine:3-oxopropanoate aminotransferase (rxn02925_c0), EC 2.6.1.18
   L-Alanine + 3-Oxo-2-methylpropanoate <=> Pyruvate + L-3-Amino-isobutyrate  (cytosol)
   Genes: sp_P33189_P33189 or sp_P53555_P53555

11. rxn02261 (rxn02261_c0), EC 3.1.2.4
   H2O + 3-Hydroxypropanoyl-CoA => 2 H+ + CoA + Hydracrylic acid  (cytosol)
   Genes: sp_O07015_O07015 or sp_P94549_P94549

12. (S)-2-methylbutanoyl-CoA:oxygen 2,3-oxidoreductase (rxn02268_c0), EC 1.3.8.1
   O2 + 2 2-Methylbutyryl-CoA => 2 H2O + 2 Tiglyl-CoA  (cytosol)
   Genes: sp_O32176_O32176 or sp_O34421_O34421 or sp_P45857_P45857 or sp_P45867_P45867

13. 3-Hydroxy-2-methylpropanoyl-CoA hydrolase (rxn02406_c0), EC 3.1.2.4
   H2O + 3-Hydroxyisobutyryl-CoA => 2 H+ + CoA + 3-Hydroxyisobutyrate  (cytosol)
   Genes: sp_O07015_O07015 or sp_P94549_P94549

14. Hexanoyl-CoA:(acceptor) 2,3-oxidoreductase (rxn03251_c0), EC 1.3.8.1
   H+ + FAD + Hexanoyl-CoA <=> FADH2 + (2E)-Hexenoyl-CoA  (cytosol)
   Genes: sp_O34421_O34421 or sp_P45857_P45857 or sp_P45867_P45867

15. (S)-3-Hydroxyisobutyryl-CoA hydrolase (rxn03433_c0), EC 3.1.2.4
   H2O + (S)-3-Hydroxyisobutyryl-CoA => H+ + CoA + 3-Hydroxyisobutyrate  (cytosol)
   Genes: sp_O07015_O07015 or sp_P94549_P94549

16. 3-Hydroxy-2-methylpropanoyl-CoA hydrolase (rxn15401_c0), EC 3.1.2.4
   H2O + 3-Hydroxyisobutyryl-CoA => 2 H+ + CoA + (2R)-3-hydroxy-2-methylpropanoate  (cytosol)
   Genes: sp_O07015_O07015 or sp_P94549_P94549

Genes: sp_P33189_P33189, sp_P53555_P53555, sp_P39062_P39062, sp_O32176_O32176, sp_O34421_O34421, sp_P45857_P45857, sp_P45867_P45867, sp_P94549_P94549, sp_O34893_O34893, sp_O07015_O07015